One subsystem of akk_GCF_018847135.1 (Zhangjyfree/fast-mic-manuscript), a genome-scale metabolic model of an organism or community that the file does not name: 9 reactions and 4 genes.

- ATP + Nicotinamide ribonucleotide <-> PPi + NAD in the cytosol. ATP:nicotinamide-nucleotide adenylyltransferase (EC 2.7.7.18), no gene assigned.
- H2O + O2 + L-Aspartate -> H2O2 + NH3 + Oxaloacetate in the cytosol. L-Aspartic acid:oxygen oxidoreductase (deaminating) (EC 1.4.3.16), encoded by NZ_CP072025_1_1238.
- O2 + L-Aspartate -> H+ + H2O2 + Iminoaspartate in the cytosol. L-aspartate:oxygen oxidoreductase (EC 1.4.3.16), encoded by NZ_CP072025_1_1238.
- Iminoaspartate + Glycerone-phosphate -> 2 H2O + Phosphate + Quinolinate in the cytosol. glycerone phosphate:iminosuccinate alkyltransferase (cyclizing) (EC 2.5.1.72), encoded by NZ_CP072025_1_2546.
- H+ + PRPP + Quinolinate -> PPi + CO2 + Nicotinate ribonucleotide in the cytosol. Nicotinate-nucleotide:pyrophosphate phosphoribosyltransferase (carboxylating) (EC 2.4.2.19), encoded by NZ_CP072025_1_1395.
- ATP + Nicotinate ribonucleotide <-> PPi + Deamido-NAD in the cytosol. ATP:nicotinamide-nucleotide adenylyltransferase (EC 2.7.7.18), no gene assigned.
- NH3 + ATP + Deamido-NAD -> PPi + 2 H+ + NAD + AMP in the cytosol. deamido-NAD+:ammonia ligase (AMP-forming) (EC 6.3.5.1), encoded by NZ_CP072025_1_698.
- H2O + ATP + Deamido-NAD + L-Glutamine -> PPi + 2 H+ + NAD + AMP + L-Glutamate in the cytosol. Deamido-NAD+:L-glutamine amido-ligase (AMP-forming) (EC 6.3.5.1), encoded by NZ_CP072025_1_698.
- L-Aspartate + Fumarate -> H+ + Succinate + Iminoaspartate in the cytosol. L-aspartate : fumarate oxidoreductase (deaminating) (EC 1.4.3.16), encoded by NZ_CP072025_1_1238.

Genes: NZ_CP072025_1_698, NZ_CP072025_1_1238, NZ_CP072025_1_1395, NZ_CP072025_1_2546

Subsystem: NAD de novo biosynthesis I (from aspartate)